Cardiolipin Biosynthesis CL(18:1(9Z)/22:6(4Z,7Z,10Z,13Z,16Z,19Z)/22:5(4Z,7Z,10Z,13Z,16Z)/22:5(4Z,7Z,10Z,13Z,16Z)) (SMP0079446, PW080462)

Organism: Bos taurus
Category: Metabolite Pathway / Metabolic
Propagated by homology from SMP0029248

Summary
Cardiolipin (CL) is an important component of the inner mitochondrial membrane where it constitutes about 20% of the total lipid composition. It is essential for the optimal function of numerous enzymes that are involved in mitochondrial energy metabolism. (Wikipedia) Cardiolipin biosynthesis occurs mainly in the mitochondria, but there also exists an alternative synthesis route for CDP-diacylglycerol that takes place in the endoplasmic reticulum. This second route may supplement this pathway. All membrane-localized enzymes are coloured dark green in the image. First, dihydroxyacetone phosphate (or glycerone phosphate) from glycolysis is used by the cytosolic enzyme glycerol-3-phosphate dehydrogenase [NAD(+)] to synthesize sn-glycerol 3-phosphate. Second, the mitochondrial outer membrane enzyme glycerol-3-phosphate acyltransferase esterifies an acyl-group to the sn-1 position of sn-glycerol 3-phosphate to form 1-acyl-sn-glycerol 3-phosphate (lysophosphatidic acid or LPA). Third, the enzyme 1-acyl-sn-glycerol-3-phosphate acyltransferase converts LPA into phosphatidic acid (PA or 1,2-diacyl-sn-glycerol 3-phosphate) by esterifying an acyl-group to the sn-2 position of the glycerol backbone. PA is then transferred to the inner mitochondrial membrane to continue cardiolipin synthesis. Fourth, magnesium-dependent phosphatidate cytidylyltransferase catalyzes the conversion of PA into CDP-diacylglycerol. Fifth, CDP-diacylglycerol--glycerol-3-phosphate 3-phosphatidyltransferase synthesizes phosphatidylglycerophosphate (PGP). Sixth, phosphatidylglycerophosphatase and protein-tyrosine phosphatase dephosphorylates PGP to form phosphatidylglycerol (PG). Last, cardiolipin synthase catalyzes the synthesis of cardiolipin by transferring a phosphatidyl group from a second CDP-diacylglycerol to PG. It requires a divalent metal cation cofactor.

Steps
1. NADH + Dihydroxyacetone phosphate + Hydrogen Ion => NAD + Glycerol 3-phosphate; catalysed by Glycerol-3-phosphate dehydrogenase [NAD(+)], cytoplasmic (GPD1)
2. Oleoyl-CoA + Glycerol 3-phosphate => Coenzyme A + LPA(18:1(9Z)/0:0); catalysed by Dihydroxyacetone phosphate acyltransferase (GNPAT)
3. Docosahexaenoyl-CoA + LPA(18:1(9Z)/0:0) => Coenzyme A + PA(18:1(9Z)/22:6(4Z,7Z,10Z,13Z,16Z,19Z)); catalysed by 1-acyl-sn-glycerol-3-phosphate acyltransferase delta (AGPAT4)
4. Transport: PA(18:1(9Z)/22:6(4Z,7Z,10Z,13Z,16Z,19Z)) [Mitochondrial Outer Membrane] => PA(18:1(9Z)/22:6(4Z,7Z,10Z,13Z,16Z,19Z)) [Mitochondrial Inner Membrane]
5. Cytidine triphosphate + PA(18:1(9Z)/22:6(4Z,7Z,10Z,13Z,16Z,19Z)) => CDP-DG(18:1(9Z)/22:6(4Z,7Z,10Z,13Z,16Z,19Z)) + Pyrophosphate; catalysed by Phosphatidate cytidylyltransferase 2 (CDS2); EC 2.7.7.41
6. CDP-DG(18:1(9Z)/22:6(4Z,7Z,10Z,13Z,16Z,19Z)) + Glycerol 3-phosphate => Cytidine monophosphate + PGP(18:1(9Z)/22:6(4Z,7Z,10Z,13Z,16Z,19Z)); catalysed by CDP-diacylglycerol--glycerol-3-phosphate 3-phosphatidyltransferase, mitochondrial (PGS1); EC 2.7.8.5
7. Water + PGP(18:1(9Z)/22:6(4Z,7Z,10Z,13Z,16Z,19Z)) => PG(18:1(9Z)/22:6(4Z,7Z,10Z,13Z,16Z,19Z)) + Phosphate; catalysed by Protein tyrosine phosphatase, mitochondrial 1 (PTPMT1)
8. PG(18:1(9Z)/22:6(4Z,7Z,10Z,13Z,16Z,19Z)) + CDP-DG(22:5(4Z,7Z,10Z,13Z,16Z)/22:5(4Z,7Z,10Z,13Z,16Z)) => Cytidine monophosphate + CL(18:1(9Z)/22:6(4Z,7Z,10Z,13Z,16Z,19Z)/22:5(4Z,7Z,10Z,13Z,16Z)/22:5(4Z,7Z,10Z,13Z,16Z)); catalysed by CRLS1 protein (CRLS1)

Linked pathways
Glycolysis via Dihydroxyacetone phosphate

Proteins
Glycerol-3-phosphate dehydrogenase [NAD(+)], cytoplasmic (GPD1, Q5EA88); Phosphatidate cytidylyltransferase 2 (CDS2, A0JNC1); Dihydroxyacetone phosphate acyltransferase (GNPAT, A4IF87); CDP-diacylglycerol--glycerol-3-phosphate 3-phosphatidyltransferase, mitochondrial (PGS1, Q2KJ28); CRLS1 protein (CRLS1, A5PJS7); Protein tyrosine phosphatase, mitochondrial 1 (PTPMT1, Q2NKZ7); 1-acyl-sn-glycerol-3-phosphate acyltransferase delta (AGPAT4, Q5E9R2)

Metabolites
CDP-DG(18:1(9Z)/22:6(4Z,7Z,10Z,13Z,16Z,19Z)); CDP-DG(22:5(4Z,7Z,10Z,13Z,16Z)/22:5(4Z,7Z,10Z,13Z,16Z)); CL(18:1(9Z)/22:6(4Z,7Z,10Z,13Z,16Z,19Z)/22:5(4Z,7Z,10Z,13Z,16Z)/22:5(4Z,7Z,10Z,13Z,16Z)); Coenzyme A; Cytidine monophosphate; Cytidine triphosphate; Dihydroxyacetone phosphate; Docosahexaenoyl-CoA; Glycerol 3-phosphate; Hydrogen Ion; LPA(18:1(9Z)/0:0); NAD; NADH; Oleoyl-CoA; PA(18:1(9Z)/22:6(4Z,7Z,10Z,13Z,16Z,19Z)); PG(18:1(9Z)/22:6(4Z,7Z,10Z,13Z,16Z,19Z)); PGP(18:1(9Z)/22:6(4Z,7Z,10Z,13Z,16Z,19Z)); Phosphate; Pyrophosphate; Water

References
PMID 22409430, PMID 16305752, PMID 19393038